AGORA2 Streptococcus pneumoniae EU NP05: Thiamine metabolism
Organism: Streptococcus pneumoniae EU NP05
9 reactions and 12 genes.

1. tRNA uracil 4-sulfurtransferase (THII)
   Adenylyl-[ThiS protein] + S-sulfanylcysteine-[IscS protein] + NADPH ⇌ AMP + HS-[IscS protein] + NADP+ + Thiocarboxy-[ThiS protein]  (cytosol)
   Genes: 760881.3.828_15.peg

2. thiazole phosphate synthesis (THZPSN)
   ATP + L-cysteine + 1-deoxy-D-xylulose 5-phosphate + L-tyrosine → 4-Hydroxy-benzyl alcohol + 4-Methyl-5-(2-phosphoethyl)-thiazole + L-alanine + AMP + CO2 + H2O + H+ + Diphosphate  (cytosol)
   Genes: unknown genes and CN25_RS08270 and unknown genes
   MetaNetX MNXR69971

3. thiamine-phosphate diphosphorylase (TMPPP), EC 2.5.1.3
   2-Methyl-4-amino-5-hydroxymethylpyrimidine diphosphate + 4-Methyl-5-(2-phosphoethyl)-thiazole + H+ → Diphosphate + Thiamin monophosphate  (cytosol)
   Genes: CN25_RS06630 or CN25_RS06665
   MetaNetX MNXR55960

4. Thiamine-phosphate diphosphorylase (TMPPP_1)
   2-Methyl-4-amino-5-hydroxymethylpyrimidine diphosphate + 4-Methyl-5-[2-(phosphonooxy)ethyl]-1,3-thiazole-2-carboxylate + 2 H+ ⇌ CO2 + Diphosphate + Thiamin monophosphate  (cytosol)
   Genes: 760881.3.665_5.peg or 760881.3.672_5.peg

5. Thiamin Pyrophosphokinase (Ec 2.7.6.2) (TMDPK)
   ATP + Thiamin → AMP + H+ + Thiamine diphosphate  (cytosol)
   Genes: CN25_RS12530
   KEGG R00619; MetaNetX MNXR104886

6. thiaminase (TMN), EC 3.5.99.2
   H2O + Thiamin → 4-Amino-5-hydroxymethyl-2-methylpyrimidine + 4-Methyl-5-(2-hydroxyethyl)-thiazole + H+  (cytosol)
   Genes: CN25_RS06650
   MetaNetX MNXR5106

7. hydroxymethylpyrimidine kinase (ATP) (HMPK1), EC 2.7.1.49
   4-Amino-5-hydroxymethyl-2-methylpyrimidine + ATP → 4-Amino-2-methyl-5-phosphomethylpyrimidine + ADP + H+  (cytosol)
   Genes: CN25_RS06670
   MetaNetX MNXR2985

8. phosphomethylpyrimidine kinase (PMPK), EC 2.7.4.7
   4-Amino-2-methyl-5-phosphomethylpyrimidine + ATP → 2-Methyl-4-amino-5-hydroxymethylpyrimidine diphosphate + ADP  (cytosol)
   Genes: 760881.3.673_18.peg
   MetaNetX MNXR69768

9. hydroxyethylthiazole kinase (HETZK), EC 2.7.1.50
   4-Methyl-5-(2-hydroxyethyl)-thiazole + ATP → 4-Methyl-5-(2-phosphoethyl)-thiazole + ADP + H+  (cytosol)
   Genes: CN25_RS06660 or CN25_RS06625
   MetaNetX MNXR2946